A KEGG organism pathway
Organism: Rhodococcus rhodochrous (Prokaryotes > Bacteria > Actinomycetota > Rhodococcus)
The steps and any description are KEGG's general ones. This genome's genes are matched to them by orthology.

[Reaction sequence 1]
1) Nitrate => Nitrite. Nitrite + Acceptor + H2O <=> Nitrate + Reduced acceptor (R00798, EC 1.7.99.-). Catalysed by nitrate reductase / nitrite oxidoreductase, alpha subunit: narG (4535765_01986); nitrate reductase / nitrite oxidoreductase, beta subunit: narH (4535765_01987); nitrate reductase gamma subunit: narI (4535765_01989). Alternatively: Nitrate + Hydroquinone <=> Nitrite + Quinone + H2O (R09497, EC 1.7.5.1). Catalysed by nitrate reductase / nitrite oxidoreductase, alpha subunit: narG; nitrate reductase / nitrite oxidoreductase, beta subunit: narH; nitrate reductase gamma subunit: narI.
2) Nitrite => Ammonia. Ammonia + 3 NAD+ + 2 H2O <=> Nitrite + 3 NADH + 3 H+ (R00787, EC 1.7.1.15). Catalysed by nitrite reductase (NADH) large subunit: rubB_1 (4535765_03303); nitrite reductase (NADH) small subunit: nirD (4535765_03302).

The pathway described above: Nitrogen cycle - Rhodococcus rhodochrous
KEGG pathway rrt01310
Class: Pathway map

[Modules complete in this genome]
Dissimilatory nitrate reduction, nitrate => ammonia (M00530)
